Benzoate degradation in Corynebacterium durum F0235
Subsystem of 1035195.3 (emmamglass/ProbioticsAndWomensHealth), a genome-scale metabolic model of Corynebacterium durum F0235. It holds 7 reactions and 7 genes.
The model file names no subsystems; reactions are grouped by the subsystem or pathway that their identifiers have in BiGG, VMH, KEGG or MetaCyc, so a group may be only a fragment of its pathway.
The model names genes by KEGG entries, such as suam:BOO69_18795. These are probably homologs, not this organism's own genes.

1. 4-Carboxymuconolactone carboxy-lyase, EC 4.1.1.44
   4-Carboxymuconolactone + H+ => 3-oxoadipate-enol-lactone + CO2  (cytosol)
   Genes: suam:BOO69_18795 or mcub:MCBB_1127

2. 4-Carboxymethylbut-3-en-4-olide enol-lactonohydrolase, EC 3.1.1.24
   3-oxoadipate-enol-lactone + H2O <=> 3-Oxoadipate + H+  (cytosol)
   Genes: sgs:AVL59_28875

3. 2-Hydroxy-4-oxobutane-1,2,4-tricarboxylate 2,3-hydro-lyase, EC 4.2.1.83
   4-Carboxy-4-hydroxy-2-oxoadipate <=> 4-Oxalomesaconate + H2O  (cytosol)
   Genes: sxi:SXIM_52210

4. rxn03864, EC 1.1.1.-
   2-Hydroxycyclohexane-1-carboxyl-CoA + NAD => 2-Oxocyclohexane-1-carbonyl-CoA + NADH + H+  (cytosol)
   Genes: mio:AOA12_19490

5. 3-hydroxypimeloyl-CoA:NAD+ oxidoreductase, EC 1.1.1.259
   3-Hydroxypimelyl-CoA + NAD <=> 3-Ketopimelyl-CoA + NADH + H+  (cytosol)
   Genes: cbw:RR42_s3042

6. Protocatechuate:oxygen 3,4-oxidoreductase (decyclizing), EC 1.13.11.3
   O2 + Protocatechuate => 3-Carboxy-cis,cis-muconate + 2 H+  (cytosol)
   Genes: rag:B739_1836

7. Catechol:oxygen 2,3-oxidoreductase(decyclizing), EC 1.13.11.2
   Catechol + O2 => 2-Hydroxymuconic semialdehyde + H+  (cytosol)

Genes: suam:BOO69_18795, mcub:MCBB_1127, sxi:SXIM_52210, mio:AOA12_19490, sgs:AVL59_28875, cbw:RR42_s3042, rag:B739_1836